One subsystem of AGORA 1.03 Clostridium bifermentans ATCC 19299, a genome-scale metabolic model of Clostridium bifermentans ATCC 19299: 5 reactions and 4 genes.

1. Erythrose 4-phosphate dehydrogenase, EC 1.2.1.72
   D-Erythrose 4-phosphate + Water + Nicotinamide adenine dinucleotide <=> 4-Phospho-D-erythronate + 2 proton + Nicotinamide adenine dinucleotide - reduced  (cytosol)
   Genes: g.208271.CDS.2540 or g.208271.CDS.1635

2. Pyridoxine biosynthesis glutamine amidotransferase
   Glyceraldehyde 3-phosphate + L-glutamine + D-ribulose 5-phosphate(2-) => L-glutamate(1-) + 3 Water + proton + hydrogenphosphate + Pyridoxal 5-phosphate  (cytosol)
   Genes: g.208271.CDS.3319

3. Pyridoxamine Kinase, EC 2.7.1.35
   ATP + Pyridoxamine => ADP + proton + Pyridoxamine 5-phosphate  (cytosol)
   Genes: g.208271.CDS.1386

4. Pyridoxal Kinase, EC 2.7.1.35
   ATP + Pyridoxal => ADP + proton + Pyridoxal 5-phosphate  (cytosol)
   Genes: g.208271.CDS.1386

5. Pyridoxine Kinase, EC 2.7.1.35
   ATP + Pyridoxine => ADP + proton + Pyridoxine 5-phosphate  (cytosol)
   Genes: g.208271.CDS.1386

Subsystem: Vitamin B6 metabolism